AGORA2 Escherichia coli PA33: Peptide metabolism
Organism: Escherichia coli PA33
18 reactions and 9 genes.

1. Hydrolysis of L-alanyl-L-aspartate (ALAASP1c), EC 3.4.11.23
   L-alanyl-L-aspartate + Water <-> L-alanine + L-aspartate  (cytosol)
   Genes: ECPA33_RS23890 or ECPA33_RS00810 or ECPA33_RS09950 or ECPA33_RS19810 or ECPA33_RS23405 or (ECPA33_RS28995 or ECPA33_RS29000) or ECPA33_RS09315 or (ECPA33_RS28995 or ECPA33_RS00585 or ECPA33_RS29000)
   MetaNetX MNXR63966

2. Hydrolysis of L-alanyl-L-glutamine (ALAGLN1c), EC 3.4.11.23
   L-alanyl-L-glutamine + Water <-> L-alanine + L-glutamine  (cytosol)
   Genes: ECPA33_RS23890 or ECPA33_RS00810 or ECPA33_RS09950 or ECPA33_RS19810 or ECPA33_RS23405 or (ECPA33_RS29000 or ECPA33_RS28995) or ECPA33_RS09315 or (ECPA33_RS28995 or ECPA33_RS00585 or ECPA33_RS29000)
   MetaNetX MNXR63967

3. Hydrolysis of L-alanyl-L-glutamate (ALAGLU1c), EC 3.4.11.23
   L-alanyl-L-glutamate + Water <-> L-alanine + L-glutamate  (cytosol)
   Genes: ECPA33_RS23890 or ECPA33_RS00810 or ECPA33_RS09950 or ECPA33_RS19810 or ECPA33_RS23405 or (ECPA33_RS28995 or ECPA33_RS29000) or ECPA33_RS09315 or (ECPA33_RS00585 or ECPA33_RS28995 or ECPA33_RS29000)
   MetaNetX MNXR46338

4. Hydrolysis of L-alanylglycine (ALAGLY1c), EC 3.4.11.23
   L-alanylglycine + Water <-> L-alanine + Glycine  (cytosol)
   Genes: ECPA33_RS23890 or ECPA33_RS00810 or ECPA33_RS09950 or ECPA33_RS19810 or ECPA33_RS23405 or (ECPA33_RS29000 or ECPA33_RS28995) or ECPA33_RS09315 or (ECPA33_RS00585 or ECPA33_RS28995 or ECPA33_RS29000)
   MetaNetX MNXR63968

5. Hydrolysis of L-alanyl-L-histidine (ALAHIS1c), EC 3.4.11.23
   L-alanyl-L-histidine + Water <-> L-alanine + L-histidine  (cytosol)
   Genes: ECPA33_RS23890 or ECPA33_RS00810 or ECPA33_RS09950 or ECPA33_RS19810 or ECPA33_RS23405 or (ECPA33_RS29000 or ECPA33_RS28995) or ECPA33_RS09315 or (ECPA33_RS00585 or ECPA33_RS28995 or ECPA33_RS29000)
   MetaNetX MNXR63969

6. Hydrolysis of L-alanyl-L-leucine (ALALEU1c), EC 3.4.11.23
   L-alanyl-L-leucine + Water <-> L-alanine + L-leucine  (cytosol)
   Genes: ECPA33_RS23890 or ECPA33_RS00810 or ECPA33_RS09950 or ECPA33_RS19810 or ECPA33_RS23405 or (ECPA33_RS29000 or ECPA33_RS28995) or ECPA33_RS09315 or (ECPA33_RS00585 or ECPA33_RS28995 or ECPA33_RS29000)
   MetaNetX MNXR14387

7. Hydrolysis of L-alanyl-L-threonine (ALATHR1c), EC 3.4.11.23
   L-alanyl-L-threonine + Water <-> L-alanine + L-threonine  (cytosol)
   Genes: ECPA33_RS23890 or ECPA33_RS00810 or ECPA33_RS09950 or ECPA33_RS19810 or ECPA33_RS23405 or (ECPA33_RS28995 or ECPA33_RS29000) or ECPA33_RS09315 or (ECPA33_RS29000 or ECPA33_RS28995 or ECPA33_RS00585)
   MetaNetX MNXR80879

8. Hydrolysis of L-methionyl-L-alanine (METALA1c), EC 3.4.11.23
   Water + L-methionyl-L-alanine <-> L-alanine + L-methionine  (cytosol)
   Genes: ECPA33_RS23890 or ECPA33_RS00810 or ECPA33_RS09950 or ECPA33_RS19810 or ECPA33_RS23405 or (ECPA33_RS29000 or ECPA33_RS28995) or ECPA33_RS09315 or (ECPA33_RS29000 or ECPA33_RS00585 or ECPA33_RS28995)
   MetaNetX MNXR80876

9. Hydrolysis of Glycyl-L-methionine (GLYMET1c), EC 3.4.11.23
   Glycyl-L-methionine + Water <-> Glycine + L-methionine  (cytosol)
   Genes: ECPA33_RS23890 or ECPA33_RS00810 or ECPA33_RS09950 or ECPA33_RS19810 or ECPA33_RS23405 or (ECPA33_RS28995 or ECPA33_RS29000) or ECPA33_RS09315 or (ECPA33_RS28995 or ECPA33_RS00585 or ECPA33_RS29000)
   MetaNetX MNXR63965

10. Hydrolysis of Glycyl-L-asparagine (GLYASN1c), EC 3.4.11.23
   Glycyl-L-asparagine + Water <-> L-asparagine + Glycine  (cytosol)
   Genes: ECPA33_RS23890 or ECPA33_RS00810 or ECPA33_RS09950 or ECPA33_RS19810 or ECPA33_RS23405 or (ECPA33_RS28995 or ECPA33_RS29000) or ECPA33_RS09315 or (ECPA33_RS29000 or ECPA33_RS28995 or ECPA33_RS00585)
   MetaNetX MNXR63971

11. Hydrolysis of Glycyl-L-aspartate (GLYASP1c), EC 3.4.11.23
   Glycyl-L-aspartate + Water <-> L-aspartate + Glycine  (cytosol)
   Genes: ECPA33_RS23890 or ECPA33_RS00810 or ECPA33_RS09950 or ECPA33_RS19810 or ECPA33_RS23405 or (ECPA33_RS28995 or ECPA33_RS29000) or ECPA33_RS09315 or (ECPA33_RS00585 or ECPA33_RS28995 or ECPA33_RS29000)
   MetaNetX MNXR63975

12. Hydrolysis of Glycyl-L-glutamine (GLYGLN1c), EC 3.4.11.23
   Glycyl-L-glutamine + Water <-> L-glutamine + Glycine  (cytosol)
   Genes: ECPA33_RS23890 or ECPA33_RS00810 or ECPA33_RS09950 or ECPA33_RS19810 or ECPA33_RS23405 or (ECPA33_RS29000 or ECPA33_RS28995) or ECPA33_RS09315 or (ECPA33_RS29000 or ECPA33_RS00585 or ECPA33_RS28995)
   MetaNetX MNXR63972

13. Hydrolysis of Glycyl-L-glutamate (GLYGLU1c), EC 3.4.11.23
   Glycyl-L-glutamate + Water <-> L-glutamate + Glycine  (cytosol)
   Genes: ECPA33_RS23890 or ECPA33_RS00810 or ECPA33_RS09950 or ECPA33_RS19810 or ECPA33_RS23405 or (ECPA33_RS29000 or ECPA33_RS28995) or ECPA33_RS09315 or (ECPA33_RS29000 or ECPA33_RS28995 or ECPA33_RS00585)
   MetaNetX MNXR63973

14. Hydrolysis of Glycylleucine (GLYLEUHYDROc), EC 3.4.11.2
   Glycylleucine + Water <-> Glycine + L-leucine  (cytosol)
   Genes: ECPA33_RS23890 or ECPA33_RS00810 or ECPA33_RS09950 or ECPA33_RS19810 or ECPA33_RS23405 or (ECPA33_RS28995 or ECPA33_RS29000) or ECPA33_RS09315 or (ECPA33_RS00585 or ECPA33_RS28995 or ECPA33_RS29000)
   MetaNetX MNXR100349

15. Hydrolysis of Glycylphenylalanine (GLYPHEHYc), EC 3.4.11.2
   Glycylphenylalanine + Water <-> Glycine + L-phenylalanine  (cytosol)
   Genes: ECPA33_RS23890 or ECPA33_RS00810 or ECPA33_RS09950 or ECPA33_RS19810 or ECPA33_RS23405 or (ECPA33_RS28995 or ECPA33_RS29000) or ECPA33_RS09315 or (ECPA33_RS29000 or ECPA33_RS28995 or ECPA33_RS00585)
   MetaNetX MNXR100357

16. Hydrolysis of Prolylglycine (GLYPROPRO1c), EC 3.4.13.18
   Glycylproline + Water <-> Glycine + L-proline  (cytosol)
   Genes: ECPA33_RS23890 or ECPA33_RS00810 or ECPA33_RS09950 or ECPA33_RS19810 or ECPA33_RS23405 or (ECPA33_RS29000 or ECPA33_RS28995) or ECPA33_RS09315 or (ECPA33_RS28995 or ECPA33_RS00585 or ECPA33_RS29000)
   MetaNetX MNXR100360

17. Hydrolysis of Glycyl-L-tyrosine (GLYTYR1c), EC 3.4.11.23
   Glycyl-L-tyrosine + Water <-> Glycine + L-tyrosine  (cytosol)
   Genes: ECPA33_RS23890 or ECPA33_RS00810 or ECPA33_RS09950 or ECPA33_RS19810 or ECPA33_RS23405 or (ECPA33_RS29000 or ECPA33_RS28995) or ECPA33_RS09315 or (ECPA33_RS00585 or ECPA33_RS28995 or ECPA33_RS29000)
   MetaNetX MNXR29607

18. Gly-Cys aminopeptidase (AMPTASEGC)
   Gly-Cys + Water -> L-cysteine + Glycine  (cytosol)
   Genes: ECPA33_RS23890 or ECPA33_RS00810 or ECPA33_RS09950 or ECPA33_RS19810 or ECPA33_RS23405 or (ECPA33_RS28995 or ECPA33_RS29000) or ECPA33_RS09315 or (ECPA33_RS28995 or ECPA33_RS00585 or ECPA33_RS29000)
   MetaNetX MNXR29604